A KEGG organism pathway
Organism: Malaciobacter canalis (Prokaryotes > Bacteria > Campylobacterota > Malaciobacter)
Genes are placed on KEGG's reference pathway by orthology. The organism may not use every step.

## Reaction sequence 1
1) Pyruvate => (S)-2-Acetolactate. (S)-2-Acetolactate + CO2 <=> 2 Pyruvate (R00226, EC 2.2.1.6). Catalysed by acetolactate synthase I/II/III large subunit: ilvI (ACAN_1481), als (ACAN_2395); acetolactate synthase I/III small subunit: ilvH (ACAN_1480).
2) (S)-2-Acetolactate <=> 3-Hydroxy-3-methyl-2-oxobutanoic acid (R05071, EC 1.1.1.86). Catalysed by ketol-acid reductoisomerase: ilvC (ACAN_2480).
3) 3-Hydroxy-3-methyl-2-oxobutanoic acid => (R)-2,3-Dihydroxy-3-methylbutanoate. (R)-2,3-Dihydroxy-3-methylbutanoate + NADP+ <=> 3-Hydroxy-3-methyl-2-oxobutanoic acid + NADPH + H+ (R04440, EC 1.1.1.86). Catalysed by ketol-acid reductoisomerase: ilvC.
Alternative to steps 2-3: (S)-2-Acetolactate => (R)-2,3-Dihydroxy-3-methylbutanoate. (R)-2,3-Dihydroxy-3-methylbutanoate + NADP+ <=> (S)-2-Acetolactate + NADPH + H+ (R04439, EC 1.1.1.86). Catalysed by ketol-acid reductoisomerase: ilvC.
4) (R)-2,3-Dihydroxy-3-methylbutanoate => 3-Methyl-2-oxobutanoic acid. (R)-2,3-Dihydroxy-3-methylbutanoate <=> 3-Methyl-2-oxobutanoic acid + H2O (R04441, EC 4.2.1.9). Catalysed by dihydroxy-acid dehydratase: ilvD (ACAN_2595).
5) 3-Methyl-2-oxobutanoic acid <=> L-Valine. L-Valine + 2-Oxoglutarate <=> 3-Methyl-2-oxobutanoic acid + L-Glutamate (R01214, EC 2.6.1.42). Catalysed by branched-chain amino acid aminotransferase: ilvE (ACAN_0181).
6) New starting compound: 2-Oxobutanoate => (S)-2-Aceto-2-hydroxybutanoate. Pyruvate + 2-Oxobutanoate <=> (S)-2-Aceto-2-hydroxybutanoate + CO2 (R08648, EC 2.2.1.6). Catalysed by acetolactate synthase I/II/III large subunit: ilvI, als; acetolactate synthase I/III small subunit: ilvH.
7) (S)-2-Aceto-2-hydroxybutanoate <=> (R)-3-Hydroxy-3-methyl-2-oxopentanoate (R05069, EC 1.1.1.86). Catalysed by ketol-acid reductoisomerase: ilvC.
8) (R)-3-Hydroxy-3-methyl-2-oxopentanoate => (R)-2,3-Dihydroxy-3-methylpentanoate. (R)-2,3-Dihydroxy-3-methylpentanoate + NADP+ <=> (R)-3-Hydroxy-3-methyl-2-oxopentanoate + NADPH + H+ (R05068, EC 1.1.1.86). Catalysed by ketol-acid reductoisomerase: ilvC.
9) (R)-2,3-Dihydroxy-3-methylpentanoate => (S)-3-Methyl-2-oxopentanoic acid. (R)-2,3-Dihydroxy-3-methylpentanoate <=> (S)-3-Methyl-2-oxopentanoic acid + H2O (R05070, EC 4.2.1.9). Catalysed by dihydroxy-acid dehydratase: ilvD.
10) (S)-3-Methyl-2-oxopentanoic acid <=> L-Isoleucine. L-Isoleucine + 2-Oxoglutarate <=> (S)-3-Methyl-2-oxopentanoic acid + L-Glutamate (R02199, EC 2.6.1.42). Catalysed by branched-chain amino acid aminotransferase: ilvE.

## Reaction sequence 2
1) Oxaloacetate + Acetyl-CoA => Citrate. Citrate + CoA <=> Acetyl-CoA + H2O + Oxaloacetate (R00351, EC 2.3.3.1, 2.3.3.5). Catalysed by citrate synthase: gltA (ACAN_2376); 2-methylcitrate synthase: prpC (ACAN_2418).
2) Citrate => Isocitrate. Citrate <=> cis-Aconitate + H2O (R01325, EC 4.2.1.3). Catalysed by aconitate hydratase 2 / 2-methylisocitrate dehydratase: acnB (ACAN_1142). Then: Isocitrate <=> cis-Aconitate + H2O (R01900, EC 4.2.1.3). Catalysed by aconitate hydratase 2 / 2-methylisocitrate dehydratase: acnB. Alternatively: Citrate <=> Isocitrate (R01324, EC 4.2.1.3). Catalysed by aconitate hydratase 2 / 2-methylisocitrate dehydratase: acnB.
3) Isocitrate => 2-Oxoglutarate. Isocitrate + NADP+ <=> Oxalosuccinate + NADPH + H+ (R01899, EC 1.1.1.42). Catalysed by isocitrate dehydrogenase: icd (ACAN_1645). Then: Oxalosuccinate <=> 2-Oxoglutarate + CO2 (R00268, EC 1.1.1.42). Catalysed by isocitrate dehydrogenase: icd. Alternatively: Isocitrate + NADP+ <=> 2-Oxoglutarate + CO2 + NADPH + H+ (R00267, EC 1.1.1.42). Catalysed by isocitrate dehydrogenase: icd.

## Reaction sequence 3
1) L-Glutamate => N-Acetyl-L-glutamate. Acetyl-CoA + L-Glutamate <=> CoA + N-Acetyl-L-glutamate (R00259, EC 2.3.1.1). Catalysed by amino-acid N-acetyltransferase: ACAN_1671; glutamate N-acetyltransferase / amino-acid N-acetyltransferase: argJ (ACAN_1958).
2) N-Acetyl-L-glutamate => N-Acetyl-L-glutamate 5-phosphate. ATP + N-Acetyl-L-glutamate <=> ADP + N-Acetyl-L-glutamate 5-phosphate (R02649, EC 2.7.2.8). Catalysed by acetylglutamate kinase: argB (ACAN_0423).
3) N-Acetyl-L-glutamate 5-phosphate => N-Acetyl-L-glutamate 5-semialdehyde. N-Acetyl-L-glutamate 5-semialdehyde + Orthophosphate + NADP+ <=> N-Acetyl-L-glutamate 5-phosphate + NADPH + H+ (R03443, EC 1.2.1.38). Catalysed by N-acetyl-gamma-glutamyl-phosphate reductase: argC (ACAN_0818).
4) N-Acetyl-L-glutamate 5-semialdehyde => N-Acetylornithine. N-Acetylornithine + 2-Oxoglutarate <=> N-Acetyl-L-glutamate 5-semialdehyde + L-Glutamate (R02283, EC 2.6.1.11). Catalysed by acetylornithine/N-succinyldiaminopimelate aminotransferase: argD (ACAN_2449).
5) N-Acetylornithine => L-Ornithine. N-Acetylornithine + L-Glutamate <=> L-Ornithine + N-Acetyl-L-glutamate (R02282, EC 2.3.1.35). Catalysed by glutamate N-acetyltransferase / amino-acid N-acetyltransferase: argJ.

## Reaction sequence 4
1) 3-Methyl-2-oxobutanoic acid + Acetyl-CoA => alpha-Isopropylmalate. alpha-Isopropylmalate + CoA <=> Acetyl-CoA + 3-Methyl-2-oxobutanoic acid + H2O (R01213, EC 2.3.3.13). Catalysed by 2-isopropylmalate synthase: leuA (ACAN_0618).
2) alpha-Isopropylmalate => (2R,3S)-3-Isopropylmalate. alpha-Isopropylmalate <=> 2-Isopropylmaleate + H2O (R03968, EC 4.2.1.33). Catalysed by 3-isopropylmalate/(R)-2-methylmalate dehydratase large subunit: leuC (ACAN_0247); 3-isopropylmalate/(R)-2-methylmalate dehydratase small subunit: leuD (ACAN_1185). Then: (2R,3S)-3-Isopropylmalate <=> 2-Isopropylmaleate + H2O (R04001, EC 4.2.1.33). Catalysed by 3-isopropylmalate/(R)-2-methylmalate dehydratase large subunit: leuC; 3-isopropylmalate/(R)-2-methylmalate dehydratase small subunit: leuD.
3) (2R,3S)-3-Isopropylmalate => 4-Methyl-2-oxopentanoate. (2R,3S)-3-Isopropylmalate + NAD+ <=> (2S)-2-Isopropyl-3-oxosuccinate + NADH + H+ (R04426, EC 1.1.1.85). Catalysed by 3-isopropylmalate dehydrogenase: leuB (ACAN_1186). Then: 4-Methyl-2-oxopentanoate + CO2 <=> (2S)-2-Isopropyl-3-oxosuccinate (R01652). Non-enzymatic.

## Reaction sequence 5
1) L-Aspartate => 4-Phospho-L-aspartate. ATP + L-Aspartate <=> ADP + 4-Phospho-L-aspartate (R00480, EC 2.7.2.4). Catalysed by aspartate kinase: lysC (ACAN_1436), ACAN_1609.
2) 4-Phospho-L-aspartate => L-Aspartate 4-semialdehyde. L-Aspartate 4-semialdehyde + Orthophosphate + NADP+ <=> 4-Phospho-L-aspartate + NADPH + H+ (R02291, EC 1.2.1.11). Catalysed by aspartate-semialdehyde dehydrogenase: asd (ACAN_1955).
3) L-Aspartate 4-semialdehyde => L-2,4-Diaminobutanoate. L-Glutamate + L-Aspartate 4-semialdehyde <=> 2-Oxoglutarate + L-2,4-Diaminobutanoate (R06977, EC 2.6.1.76). Catalysed by diaminobutyrate-2-oxoglutarate transaminase: ectB (ACAN_1605), gabT (ACAN_1693).
4) L-2,4-Diaminobutanoate => N(gamma)-Acetyldiaminobutyrate. L-2,4-Diaminobutanoate + Acetyl-CoA <=> N(gamma)-Acetyldiaminobutyrate + CoA (R06978, EC 2.3.1.178). Catalysed by L-2,4-diaminobutyric acid acetyltransferase: ectA (ACAN_1604).
5) N(gamma)-Acetyldiaminobutyrate => Ectoine. N(gamma)-Acetyldiaminobutyrate <=> H2O + Ectoine (R06979, EC 4.2.1.108). Catalysed by L-ectoine synthase: ectC (ACAN_1606).

## Reaction sequence 6
1) Pyruvate + Thiamin diphosphate => 2-(alpha-Hydroxyethyl)thiamine diphosphate. Pyruvate + Thiamin diphosphate <=> 2-(alpha-Hydroxyethyl)thiamine diphosphate + CO2 (R00014, EC 1.2.4.1, 2.2.1.6). Catalysed by pyruvate dehydrogenase E1 component: aceE (ACAN_1776); acetolactate synthase I/II/III large subunit: ilvI, als; acetolactate synthase I/III small subunit: ilvH.
2) 2-(alpha-Hydroxyethyl)thiamine diphosphate + Enzyme N6-(lipoyl)lysine <=> [Dihydrolipoyllysine-residue acetyltransferase] S-acetyldihydrolipoyllysine + Thiamin diphosphate (R03270, EC 1.2.4.1). Catalysed by pyruvate dehydrogenase E1 component: aceE.
3) [Dihydrolipoyllysine-residue acetyltransferase] S-acetyldihydrolipoyllysine => Acetyl-CoA + Enzyme N6-(dihydrolipoyl)lysine. Acetyl-CoA + Enzyme N6-(dihydrolipoyl)lysine <=> CoA + [Dihydrolipoyllysine-residue acetyltransferase] S-acetyldihydrolipoyllysine (R02569, EC 2.3.1.12). Catalysed by pyruvate dehydrogenase E2 component (dihydrolipoyllysine-residue acetyltransferase): aceF (ACAN_1775).
Alternative to steps 1-3: Pyruvate => Acetyl-CoA. Pyruvate + CoA + NAD+ <=> Acetyl-CoA + CO2 + NADH + H+ (R00209, EC 1.2.1.104). Catalysed by pyruvate dehydrogenase E1 component: aceE; dihydrolipoyl dehydrogenase: lpdA (ACAN_1774); pyruvate dehydrogenase E2 component (dihydrolipoyllysine-residue acetyltransferase): aceF. Alternatively: 2 Reduced ferredoxin + Acetyl-CoA + CO2 + 2 H+ <=> 2 Oxidized ferredoxin + Pyruvate + CoA (R01196, EC 1.2.7.1, 1.2.7.11). Catalysed by 2-oxoglutarate/2-oxoacid ferredoxin oxidoreductase subunit alpha: oorA (ACAN_1841); 2-oxoglutarate/2-oxoacid ferredoxin oxidoreductase subunit beta: oorB (ACAN_1842); pyruvate-ferredoxin/flavodoxin oxidoreductase: por (ACAN_0229). Alternatively: Pyruvate + CoA + Oxidized flavodoxin <=> Acetyl-CoA + CO2 + Reduced flavodoxin (R10866, EC 1.2.8.1). Catalysed by pyruvate-ferredoxin/flavodoxin oxidoreductase: por.
4) Enzyme N6-(dihydrolipoyl)lysine => Enzyme N6-(lipoyl)lysine. Enzyme N6-(dihydrolipoyl)lysine + NAD+ <=> Enzyme N6-(lipoyl)lysine + NADH + H+ (R07618, EC 1.8.1.4). Catalysed by dihydrolipoyl dehydrogenase: lpdA.

## Reaction sequence 7 (genes listed for only part of it)
1) Pyruvate => (R)-2-Methylmalate. Reaction R07399. No gene is listed for this step.
2) (R)-2-Methylmalate => 2-Methylmaleate. (R)-2-Methylmalate <=> 2-Methylmaleate + H2O (R03896, EC 4.2.1.35). Catalysed by 3-isopropylmalate/(R)-2-methylmalate dehydratase large subunit: leuC; 3-isopropylmalate/(R)-2-methylmalate dehydratase small subunit: leuD.
3) 2-Methylmaleate => D-erythro-3-Methylmalate. 2-Methylmaleate + H2O <=> D-erythro-3-Methylmalate (R03898, EC 4.2.1.35). Catalysed by 3-isopropylmalate/(R)-2-methylmalate dehydratase large subunit: leuC; 3-isopropylmalate/(R)-2-methylmalate dehydratase small subunit: leuD.
4) D-erythro-3-Methylmalate => 2-Oxobutanoate. 2-Oxobutanoate + CO2 + NADH + H+ <=> D-erythro-3-Methylmalate + NAD+ (R00994, EC 1.1.1.85). Catalysed by 3-isopropylmalate dehydrogenase: leuB.

## Further reactions
Links 2-Oxoglutarate + L-Phenylalanine and L-Glutamate + Phenylpyruvate. L-Phenylalanine + 2-Oxoglutarate <=> Phenylpyruvate + L-Glutamate (R00694, EC 2.6.1.1). Catalysed by aspartate aminotransferase: aspB (ACAN_1768).
Links 2-Oxoglutarate + L-Tyrosine and L-Glutamate + 3-(4-Hydroxyphenyl)pyruvate. L-Tyrosine + 2-Oxoglutarate <=> 3-(4-Hydroxyphenyl)pyruvate + L-Glutamate (R00734, EC 2.6.1.1). Catalysed by aspartate aminotransferase: aspB.
2-Oxoglutarate => Succinyl-CoA. 2 Reduced ferredoxin + Succinyl-CoA + CO2 + 2 H+ <=> 2 Oxidized ferredoxin + 2-Oxoglutarate + CoA (R01197, EC 1.2.7.11, 1.2.7.3). Catalysed by 2-oxoglutarate/2-oxoacid ferredoxin oxidoreductase subunit alpha: oorA; 2-oxoglutarate/2-oxoacid ferredoxin oxidoreductase subunit beta: oorB; 2-oxoglutarate ferredoxin oxidoreductase subunit delta: oorD (ACAN_1840); 2-oxoglutarate ferredoxin oxidoreductase subunit gamma: oorC (ACAN_1843).
2-Oxoglutarate => Succinyl-CoA. 2-Oxoglutarate + CoA + NAD+ <=> Succinyl-CoA + CO2 + NADH + H+ (R08549, EC 1.2.1.105). Catalysed by dihydrolipoyl dehydrogenase: lpdA.
2-Oxoadipate => Glutaryl-CoA. 2-Oxoadipate + CoA + NAD+ <=> Glutaryl-CoA + CO2 + NADH + H+ (R01933, EC 1.2.1.-). Catalysed by dihydrolipoyl dehydrogenase: lpdA.
2-Oxoadipate <=> L-2-Aminoadipate. L-2-Aminoadipate + 2-Oxoglutarate <=> 2-Oxoadipate + L-Glutamate (R01939, EC 2.6.1.39). Catalysed by 2-aminoadipate transaminase: ACAN_1888.
3-Methyl-2-oxobutanoic acid => 2-Methylpropanoyl-CoA. 3-Methyl-2-oxobutanoic acid + CoA + NAD+ <=> 2-Methylpropanoyl-CoA + CO2 + NADH + H+ (R01210, EC 1.2.1.25). Catalysed by dihydrolipoyl dehydrogenase: lpdA.
2-Oxobutanoate <=> (S)-2-Aminobutanoate. (S)-2-Aminobutanoate + 2-Oxoglutarate <=> 2-Oxobutanoate + L-Glutamate (R10991, EC 2.6.1.42). Catalysed by branched-chain amino acid aminotransferase: ilvE.
(S)-3-Methyl-2-oxopentanoic acid => (S)-2-Methylbutanoyl-CoA. (S)-3-Methyl-2-oxopentanoic acid + CoA + NAD+ <=> (S)-2-Methylbutanoyl-CoA + CO2 + NADH + H+ (R03171, EC 1.2.1.25). Catalysed by dihydrolipoyl dehydrogenase: lpdA.
Oxaloacetate <=> L-Aspartate. L-Aspartate + 2-Oxoglutarate <=> Oxaloacetate + L-Glutamate (R00355, EC 2.6.1.1). Catalysed by aspartate aminotransferase: aspB.
alpha-Isopropylmalate => (2R,3S)-3-Isopropylmalate. (2R,3S)-3-Isopropylmalate <=> alpha-Isopropylmalate (R10170, EC 4.2.1.33). Catalysed by 3-isopropylmalate/(R)-2-methylmalate dehydratase large subunit: leuC; 3-isopropylmalate/(R)-2-methylmalate dehydratase small subunit: leuD.
(2R,3S)-3-Isopropylmalate => 4-Methyl-2-oxopentanoate. (2R,3S)-3-Isopropylmalate + NAD+ <=> 4-Methyl-2-oxopentanoate + CO2 + NADH + H+ (R10052, EC 1.1.1.85). Catalysed by 3-isopropylmalate dehydrogenase: leuB.
4-Methyl-2-oxopentanoate <=> L-Leucine. L-Leucine + 2-Oxoglutarate <=> 4-Methyl-2-oxopentanoate + L-Glutamate (R01090, EC 2.6.1.42). Catalysed by branched-chain amino acid aminotransferase: ilvE.
4-Methyl-2-oxopentanoate => 3-Methylbutanoyl-CoA. 4-Methyl-2-oxopentanoate + CoA + NAD+ <=> 3-Methylbutanoyl-CoA + CO2 + NADH + H+ (R01651, EC 1.2.1.25). Catalysed by dihydrolipoyl dehydrogenase: lpdA.
L-Alanine <=> Pyruvate. L-Alanine + Glyoxylate <=> Pyruvate + Glycine (R00369, EC 2.6.1.-). Catalysed by 2-aminoadipate transaminase: ACAN_1888.
2-(2'-Methylthio)ethylmalic acid <=> 3-(2'-Methylthio)ethylmalic acid (R08620, EC 4.2.1.170). Catalysed by 3-isopropylmalate/(R)-2-methylmalate dehydratase large subunit: leuC.
Links 2-Oxo-5-methylthiopentanoic acid and Homomethionine. 2-Oxo-5-methylthiopentanoic acid + L-Amino acid <=> Homomethionine + 2-Oxo acid (R08622, EC 2.6.1.-). Catalysed by branched-chain amino acid aminotransferase: ilvE.
2-(3'-Methylthio)propylmalic acid <=> 3-(3'-Methylthio)propylmalic acid (R08624, EC 4.2.1.170). Catalysed by 3-isopropylmalate/(R)-2-methylmalate dehydratase large subunit: leuC.
Links 2-Oxo-6-methylthiohexanoic acid and Dihomomethionine. 2-Oxo-6-methylthiohexanoic acid + L-Amino acid <=> Dihomomethionine + 2-Oxo acid (R08626, EC 2.6.1.-). Catalysed by branched-chain amino acid aminotransferase: ilvE.
2-(4'-Methylthio)butylmalic acid <=> 3-(4'-Methylthio)butylmalic acid (R08628, EC 4.2.1.170). Catalysed by 3-isopropylmalate/(R)-2-methylmalate dehydratase large subunit: leuC.
2-(5'-Methylthio)pentylmalic acid <=> 3-(5'-Methylthio)pentylmalic acid (R08634, EC 4.2.1.170). Catalysed by 3-isopropylmalate/(R)-2-methylmalate dehydratase large subunit: leuC.
2-(6'-Methylthio)hexylmalic acid <=> 3-(6'-Methylthio)hexylmalic acid (R08641, EC 4.2.1.170). Catalysed by 3-isopropylmalate/(R)-2-methylmalate dehydratase large subunit: leuC.
2-(7'-Methylthio)heptylmalic acid <=> 3-(7'-Methylthio)heptylmalic acid (R08645, EC 4.2.1.170). Catalysed by 3-isopropylmalate/(R)-2-methylmalate dehydratase large subunit: leuC.

The pathway described above: 2-Oxocarboxylic acid metabolism - Malaciobacter canalis
KEGG pathway acaa01210
Class: Pathway map

2-Oxocarboxylic acids, also called 2-oxo acids and alpha-keto acids, are the most elementary set of metabolites that includes pyruvate (2-oxopropanoate), 2-oxobutanoate, oxaloacetate (2-oxosuccinate) and 2-oxoglutarate. This diagram illustrates the architecture of chain extension and modification reaction modules for 2-oxocarboxylic acids. The chain extension module RM001 is a tricarboxylic pathway where acetyl-CoA derived carbon is used to extend the chain length by one. The chain modification modules RM002 (including RM032) and RM033, together with a reductive amination step (RC00006 or RC00036), generate basic and branched-chain amino acids, respectively. The modification module RM030 is used in the biosynthesis of glucosinolates, a class of plant secondary metabolites, for conversion to oxime followed by addition of thio-glucose moiety. Furthermore, the chain extension from 2-oxoadipate to 2-oxosuberate is followed by coenzyme B biosynthesis in methonogenic archaea.

## Modules complete in this genome
Valine/isoleucine biosynthesis, pyruvate => valine / 2-oxobutanoate => isoleucine (M00019)
Ornithine biosynthesis, glutamate => ornithine (M00028)
Ectoine biosynthesis, aspartate => ectoine (M00033)
Citrate cycle, first carbon oxidation, oxaloacetate => 2-oxoglutarate (M00010)
Leucine biosynthesis, 2-oxoisovalerate => 2-oxoisocaproate (M00432)
Pyruvate oxidation, pyruvate => acetyl-CoA (M00307)
